One subsystem of Model Exported from COBRA Toolbox (emilpaulitz/PCM), a genome-scale metabolic model of an organism or community that the file does not name: 3 reactions and 19 genes.

1. APS reductase, EC 1.8.4.9
   2 Glutathione + Adenosine 5-phosphosulfate → Adenosine 5-monophosphate + 2 H+, proton + Sulfite + Glutathione disulfide  (chloroplast)
   Genes: LOC122020514 or LOC122024581

2. ATP sulfurylase, EC 2.7.7.4
   Adenosine 5-triphosphate + Sulfate + H+, proton → Diphosphate, Pyrophosphate + Adenosine 5-phosphosulfate  (chloroplast)
   Genes: LOC121982334 or LOC121986218 or LOC121992911 or LOC121996908 or LOC122042808 or LOC122047324 or lcl_NC_055988.1_prot_XP_042459055.1_4138 or lcl_NC_055989.1_prot_XP_042464444.1_4195 or lcl_NC_055994.1_prot_XP_042391284.1_4275 or lcl_NC_055995.1_prot_XP_042396013.1_4341 or lcl_NC_055996.1_prot_XP_042403481.1_2391 or lcl_NC_055997.1_prot_XP_042406996.1_2329

3. SO3 reductase, EC 1.8.7.1
   7 H+, proton + Sulfite + 6 Reduced ferredoxin → 3 H2O, water + 6 Oxidized ferredoxin + Hydrosulfide  (chloroplast)
   Genes: LOC121983805 or LOC122027213 or LOC122027230 or LOC122031891 or LOC122034475

Subsystem: sulfur assimilation